Phospholipid Biosynthesis in an organism or community that the file does not name
Subsystem of AalgeraePRA339 (maureencarey/paradigm), a genome-scale metabolic model of an organism or community that the file does not name. It holds 9 reactions and 8 genes.
The model file names no subsystems; reactions are grouped by the subsystem or pathway that their identifiers have in BiGG, VMH, KEGG or MetaCyc, so a group may be only a fragment of its pathway.

- H2O + 0.01 1 Phosphatidyl D myo inositol 3 5 bisphosphate yeast specific => Phosphate + 0.01 Phosphatidyl 1D myo 3 inositol yeast specific in the cytoplasm. 1 phosphatidylinositol 3 5 bisphosphate 5 phosphatase  yeast specific, encoded by H312_01770-t26_1-p1. MetaNetX MNXR102701.
- ATP + 0.01 Phosphatidyl 1D myo inositol yeast specific => ADP + H+ + 0.01 Phosphatidyl 1D myo 3 inositol yeast specific in the cytoplasm. 1 phosphatidylinositol 3 kinase  yeast specific, encoded by H312_02120-t26_1-p1 or H312_02171-t26_1-p1. MetaNetX MNXR102847.
- 0.01 1 2 Diacylglycerol yeast specific + CDPcholine => CMP + H+ + 0.01 Phosphatidylcholine yeast specific in the cytoplasm. Diacylglycerol cholinephosphotransferase  yeast specific, encoded by H312_00191-t26_1-p1. MetaNetX MNXR97090.
- 0.01 1 2 Diacylglycerol yeast specific + CDPethanolamine => CMP + H+ + 0.01 Phosphatidylethanolamine yeast specific in the cytoplasm. Ethanolaminephosphotransferase  yeast specific, encoded by H312_00191-t26_1-p1. MetaNetX MNXR97973.
- H2O + 0.01 1 Phosphatidyl D myo inositol 4 5 bisphosphate yeast specific => Phosphate + 0.01 Phosphatidyl 1D myo 4 inositol yeast specific in the cytoplasm. 1 phosphatidylinositol 4 5 bisphosphate 5 phosphatase  yeast specific, encoded by H312_01770-t26_1-p1. MetaNetX MNXR102712.
- 0.01 1 Acyl glycerone 3 phosphate yeast specific + H+ + NADPH => 0.01 1 Acyl sn glycerol 3 phosphate + NADP+ in the cytoplasm. Acyldihydroxyacetonephosphate reductase  yeast specific, encoded by H312_01878-t26_1-p1. MetaNetX MNXR95447.
- CTP + H+ + 0.01 Phosphatidate yeast specific => 0.01 CDPdiacylglycerol yeast specific + Diphosphate in the cytoplasm. CDP Diacylglycerol synthetase  yeast specific, encoded by H312_00336-t26_1-p1. MetaNetX MNXR97171.
- 0.01 CDPdiacylglycerol yeast specific [cytoplasm] + Glycerol 3-phosphate [cytoplasm] => CMP [cytoplasm] + H+ [cytoplasm] + 0.01 Phosphatidylglycerophosphate yeast specific [mitochondrion]. CDP diacylglycerol  serine O phosphatidyltransferae  yeast specific  mitochondrial, encoded by H312_03616-t26_1-p1. MetaNetX MNXR96552.
- ATP + 0.01 Phosphatidyl 1D myo inositol yeast specific => ADP + H+ + 0.01 Phosphatidyl 1D myo 4 inositol yeast specific in the cytoplasm. Phosphatidylinositol 4 kinase  yeast specific, encoded by H312_01757-t26_1-p1 or H312_02120-t26_1-p1. MetaNetX MNXR102848.